Organism: Caenorhabditis elegans
Category: Metabolite Pathway / Metabolic

## Summary
A triglyceride (TG, triacylglycerol, TAG, or triacylglyceride) is an ester derived from glycerol and three fatty acids. Triglycerides are the main constituents of body fat in humans and other animals, as well as vegetable fat (Wikipedia). De novo biosynthesis of triglycerides is also known as the phosphatidic acid pathway. All membrane-localized enzymes are coloured dark green in the image. First, dihydroxyacetone phosphate (or glycerone phosphate) from glycolysis is used by the cytoplasmic enzyme glycerol-3-phosphate dehydrogenase [NAD(+)] to synthesize sn-glycerol 3-phosphate. Second, the mitochondrial outer membrane enzyme glycerol-3-phosphate acyltransferase esterifies an acyl-group to the sn-1 position of sn-glycerol 3-phosphate to form 1-acyl-sn-glycerol 3-phosphate (lysophosphatidic acid or LPA). The next three steps are localized to the endoplasmic reticulum membrane. The enzyme 1-acyl-sn-glycerol-3-phosphate acyltransferase converts LPA into phosphatidic acid (1,2-diacyl-sn-glycerol 3-phosphate) by esterifying an acyl-group to the sn-2 position of the glycerol backbone. Next, phosphatidate phosphatase catalyzes the conversion of phosphatidic acid into diacylglycerol. Last, the enzyme diacylglycerol O-acyltransferase synthesizes triacylglycerol from diacylglycerol and a fatty acyl-CoA.

## Reactions and transport
1. NADH + Dihydroxyacetone phosphate + Hydrogen Ion => NAD + Glycerol 3-phosphate; catalyst: Glycerol-3-phosphate dehydrogenase [NAD(+)], cytoplasmic (gpdh-2)
2. Isoheptadecanoyl-CoA + Glycerol 3-phosphate => Coenzyme A + LPA(i-17:0/0:0); catalyst: Probable glycerol-3-phosphate acyltransferase, mitochondrial (acl-6)
3. Transport: LPA(i-17:0/0:0) [Mitochondrial Outer Membrane] => LPA(i-17:0/0:0) [Endoplasmic Reticulum Membrane]
4. LPA(i-17:0/0:0) + Stearoyl-CoA => Coenzyme A + PA(i-17:0/18:0); catalyst: Putative 1-acyl-sn-glycerol-3-phosphate acyltransferase acl-1 (acl-1)
5. Water + PA(i-17:0/18:0) => DG(i-17:0/18:0/0:0) + Phosphate; catalyst: LiPIN (Mammalian lipodystrophy associated) homolog (lpin-1)
6. DG(i-17:0/18:0/0:0) + Oleoyl-CoA => Coenzyme A + TG(i-17:0/18:0/18:1(9Z)); catalyst: O-acyltransferase (mboa-2)

## Linked pathways
Glycolysis via Dihydroxyacetone phosphate

## Proteins
Probable glycerol-3-phosphate dehydrogenase 2 (gpdh-2, P34517); O-acyltransferase (mboa-2, Q9NCE1); LiPIN (Mammalian lipodystrophy associated) homolog (lpin-1, Q9XXT5); Putative 1-acyl-sn-glycerol-3-phosphate acyltransferase acl-1 (acl-1, Q93841); Probable glycerol-3-phosphate acyltransferase, mitochondrial (acl-6, Q22949)

## Metabolites
Coenzyme A; DG(i-17:0/18:0/0:0); Dihydroxyacetone phosphate; Glycerol 3-phosphate; Hydrogen Ion; Isoheptadecanoyl-CoA; LPA(i-17:0/0:0); NAD; NADH; Oleoyl-CoA; PA(i-17:0/18:0); Phosphate; Stearoyl-CoA; TG(i-17:0/18:0/18:1(9Z)); Water

## References
PMID 8944226, PMID 28978773, PMID 26121959, PMID 7906398, PMID 9851916, PMID 11171173

Pathway: De Novo Triacylglycerol Biosynthesis TG(i-17:0/18:0/18:1(9Z)) (SMP0085963, PW086982)